One subsystem of Mergem of model_cgriseus translated to metanetx (mergem v1.1.0) (natJimenez/eukaryo_methods), a genome-scale metabolic model of an organism or community that the file does not name: 6 reactions and 5 genes.
The model file names no subsystems; reactions are grouped by the subsystem or pathway that their identifiers have in BiGG, VMH, KEGG or MetaCyc, so a group may be only a fragment of its pathway.

1. UDP-N-acetyl-alpha-D-glucosamine + Dolichyl phosphate <=> UMP + N-Acetyl-D-glucosaminyldiphosphodolichol, EC 2.7.8.15
   UDP-N-acetyl-alpha-D-glucosamine + Dolichyl phosphate <=> N-Acetyl-D-glucosaminyldiphosphodolichol + UMP  (vacuole)
   Genes: EGV99104_1

2. CTP + Dolichol <=> CDP + Dolichyl phosphate, EC 2.7.1.108
   CTP + Dolichol <=> Dolichyl phosphate + CDP  (cytoplasmic)
   Genes: EGW14161_1

3. GDP-mannose + Dolichyl phosphate <=> GDP + Dolichyl phosphate D-mannose, EC 2.4.1.83
   Dolichyl phosphate + GDP-mannose <=> Dolichyl phosphate D-mannose + GDP  (cytoplasmic)
   Genes: EGW05526_1

4. UDP-glucose + Dolichyl phosphate <=> UDP + Dolichyl beta-D-glucosyl phosphate, EC 2.4.1.117
   Dolichyl phosphate + UDP-glucose <=> UDP + Dolichyl beta-D-glucosyl phosphate  (cytoplasmic)
   Genes: EGW02363_1

5. UDP-N-acetyl-alpha-D-glucosamine + Dolichyl phosphate <=> UMP + N-Acetyl-D-glucosaminyldiphosphodolichol, EC 2.7.8.15
   Dolichyl phosphate + UDP-N-acetyl-alpha-D-glucosamine <=> UMP + N-Acetyl-D-glucosaminyldiphosphodolichol  (cytoplasmic)
   Genes: EGV99104_1

6. Dolichyl diphosphate + H2O <=> Dolichyl phosphate + Orthophosphate, EC 3.6.1.43
   H2O + Dolichyl diphosphate <=> Dolichyl phosphate + Orthophosphate  (cytoplasmic)
   Genes: EGW13792_1

Genes: EGV99104_1, EGW14161_1, EGW05526_1, EGW02363_1, EGW13792_1

Subsystem: N-Glycan biosynthesis